# Cyanoamino acid metabolism - Arthrobacter sp. YC-RL1
KEGG pathway ary00460
Organism: Arthrobacter sp. YC-RL1 (Prokaryotes > Bacteria > Actinomycetota > Arthrobacter)
Derived from the reference map by orthology, which does not show that the pathway is active here.
Class: Metabolism > Metabolism of other amino acids

Reactions
- 3-Cyano-L-alanine => gamma-Glutamyl-beta-cyanoalanine. 3-Cyano-L-alanine + L-Glutamate <=> gamma-Glutamyl-beta-cyanoalanine + H2O (R03970, EC 2.3.2.2). Catalysed by gamma-glutamyltranspeptidase / glutathione hydrolase: ATC04_16670.
- 3-Aminopropiononitrile => gamma-Glutamyl-beta-aminopropiononitrile. 3-Aminopropiononitrile + L-Glutamate <=> gamma-Glutamyl-beta-aminopropiononitrile + H2O (R03971, EC 2.3.2.2). Catalysed by gamma-glutamyltranspeptidase / glutathione hydrolase: ATC04_16670.
- Dhurrin => (S)-4-Hydroxymandelonitrile. Dhurrin + H2O <=> (S)-4-Hydroxymandelonitrile + beta-D-Glucose (R10035, EC 3.2.1.21). Catalysed by beta-glucosidase: ATC04_15790.
- Glycine <=> L-Serine. 5,10-Methylenetetrahydrofolate + Glycine + H2O <=> Tetrahydrofolate + L-Serine (R00945, EC 2.1.2.1). Catalysed by glycine hydroxymethyltransferase: ATC04_01725, ATC04_04495.
- Prunasin => Mandelonitrile. Prunasin + H2O <=> Mandelonitrile + D-Glucose (R02558, EC 3.2.1.21). Catalysed by beta-glucosidase: ATC04_15790.
- Amygdalin => Prunasin. Prunasin + D-Glucose <=> Amygdalin + H2O (R02985, EC 3.2.1.21). Catalysed by beta-glucosidase: ATC04_15790.
- Lotaustralin => (2R)-2-Hydroxy-2-methylbutanenitrile. Lotaustralin + H2O <=> (2R)-2-Hydroxy-2-methylbutanenitrile + beta-D-Glucose (R10039, EC 3.2.1.21). Catalysed by beta-glucosidase: ATC04_15790.
- Linamarin => Acetone cyanohydrin. Linamarin + H2O <=> Acetone cyanohydrin + beta-D-Glucose (R10040, EC 3.2.1.21). Catalysed by beta-glucosidase: ATC04_15790.
